Nucleotide metabolism - Methylocystis hydrogenophila
KEGG pathway msc01232
Organism: Methylocystis hydrogenophila (Prokaryotes > Bacteria > Alphaproteobacteria > Methylocystis)
Derived from the reference map by orthology, which does not show that the pathway is active here.
Class: Pathway map

[Guanine ribonucleotide biosynthesis, IMP => GDP,GTP (module M00050, complete in this genome)]
1) IMP => Xanthosine 5'-phosphate. IMP + NAD+ + H2O <=> Xanthosine 5'-phosphate + NADH + H+ (R01130, EC 1.1.1.205). Catalysed by IMP dehydrogenase: BN69_3526.
2) Xanthosine 5'-phosphate => GMP. ATP + Xanthosine 5'-phosphate + Ammonia <=> AMP + Diphosphate + GMP (R01230, EC 6.3.5.2). Catalysed by GMP synthase (glutamine-hydrolysing): guaA (BN69_0105). Alternatively: ATP + Xanthosine 5'-phosphate + L-Glutamine + H2O <=> AMP + Diphosphate + GMP + L-Glutamate (R01231, EC 6.3.5.2). Catalysed by GMP synthase (glutamine-hydrolysing): guaA.
3) GMP <=> GDP. ATP + GMP <=> ADP + GDP (R00332, EC 2.7.4.8). Catalysed by guanylate kinase: BN69_2184.
4) GDP <=> GTP. ATP + GDP <=> ADP + GTP (R00330, EC 2.7.4.6). Catalysed by nucleoside-diphosphate kinase: ndk (BN69_3514).

[Pyrimidine ribonucleotide biosynthesis, UMP => UDP/UTP,CDP/CTP (module M00052, complete in this genome)]
1) UMP <=> UDP. ATP + UMP <=> ADP + UDP (R00158, EC 2.7.4.22). Catalysed by uridylate kinase: BN69_3136.
2) UDP <=> UTP. ATP + UDP <=> ADP + UTP (R00156, EC 2.7.4.6). Catalysed by nucleoside-diphosphate kinase: ndk.
3) UTP => CTP. ATP + UTP + Ammonia <=> ADP + Orthophosphate + CTP (R00571, EC 6.3.4.2). Catalysed by CTP synthase: pyrG (BN69_2521). Alternatively: ATP + UTP + L-Glutamine + H2O <=> ADP + Orthophosphate + CTP + L-Glutamate (R00573, EC 6.3.4.2). Catalysed by CTP synthase: pyrG.
4) CTP <=> CDP. ATP + CDP <=> ADP + CTP (R00570, EC 2.7.4.6). Catalysed by nucleoside-diphosphate kinase: ndk.

[Adenine ribonucleotide degradation, AMP => Urate (module M00958, complete in this genome)]
1) AMP => IMP. Reaction R00181. No gene is listed for this step.
2) IMP => Inosine. IMP + H2O <=> Inosine + Orthophosphate (R01126, EC 3.1.3.5). Catalysed by 5'/3'-nucleotidase: surE (BN69_0069); 5'-nucleotidase / UDP-sugar diphosphatase: BN69_0916.
3) From the substrate of step 1: AMP => Adenosine. AMP + H2O <=> Adenosine + Orthophosphate (R00183, EC 3.1.3.5). Catalysed by 5'/3'-nucleotidase: surE; 5'-nucleotidase / UDP-sugar diphosphatase: BN69_0916.
4) Adenosine => Inosine. Adenosine + H2O <=> Inosine + Ammonia (R01560, EC 3.5.4.4). Catalysed by adenosine deaminase: BN69_1914; purine-nucleoside/S-methyl-5'-thioadenosine phosphorylase / adenosine deaminase: BN69_3353.
5) Inosine <=> Hypoxanthine. Inosine + Orthophosphate <=> Hypoxanthine + alpha-D-Ribose 1-phosphate (R01863, EC 2.4.2.1). Catalysed by purine-nucleoside/S-methyl-5'-thioadenosine phosphorylase / adenosine deaminase: BN69_3353.
6) Hypoxanthine => Xanthine. Hypoxanthine + NAD+ + H2O <=> Xanthine + NADH + H+ (R01768, EC 1.17.1.4). Catalysed by xanthine dehydrogenase YagR molybdenum-binding subunit: BN69_3444; xanthine dehydrogenase YagS FAD-binding subunit: BN69_3445; xanthine dehydrogenase YagT iron-sulfur-binding subunit: BN69_3446.
7) Xanthine => Urate. Xanthine + NAD+ + H2O <=> Urate + NADH + H+ (R02103, EC 1.17.1.4). Catalysed by xanthine dehydrogenase YagR molybdenum-binding subunit: BN69_3444; xanthine dehydrogenase YagS FAD-binding subunit: BN69_3445; xanthine dehydrogenase YagT iron-sulfur-binding subunit: BN69_3446.

[Adenine ribonucleotide biosynthesis, IMP => ADP,ATP (module M00049, complete in this genome)]
1) IMP => N6-(1,2-Dicarboxyethyl)-AMP. GTP + IMP + L-Aspartate <=> GDP + Orthophosphate + N6-(1,2-Dicarboxyethyl)-AMP (R01135, EC 6.3.4.4). Catalysed by adenylosuccinate synthase: purA (BN69_0570).
2) N6-(1,2-Dicarboxyethyl)-AMP => AMP. N6-(1,2-Dicarboxyethyl)-AMP <=> Fumarate + AMP (R01083, EC 4.3.2.2). Catalysed by adenylosuccinate lyase: BN69_0813.
3) AMP <=> ADP. ATP + AMP <=> 2 ADP (R00127, EC 2.7.4.3). Catalysed by adenylate kinase: adk (BN69_1258).
4) ADP <=> ATP. ATP + NDP <=> ADP + Nucleoside triphosphate (R00331, EC 2.7.4.6). Catalysed by nucleoside-diphosphate kinase: ndk.

[Deoxyribonucleotide biosynthesis, ADP/GDP/CDP/UDP => dATP/dGTP/dCTP/dUTP (module M00053, partly present)]
1) ADP => dADP. dADP + Thioredoxin disulfide + H2O <=> Thioredoxin + ADP (R02017, EC 1.17.4.1). Catalysed by ribonucleoside-diphosphate reductase alpha chain: nrdJ (BN69_3257).
2) dADP <=> dATP. ATP + dADP <=> ADP + dATP (R01137, EC 2.7.4.6). Catalysed by nucleoside-diphosphate kinase: ndk.
3) New starting compound: GDP => dGDP. dGDP + Thioredoxin disulfide + H2O <=> GDP + Thioredoxin (R02019, EC 1.17.4.1). Catalysed by ribonucleoside-diphosphate reductase alpha chain: nrdJ.
4) dGDP <=> dGTP. ATP + dGDP <=> ADP + dGTP (R01857, EC 2.7.4.6). Catalysed by nucleoside-diphosphate kinase: ndk.
5) New starting compound: CDP => dCDP. dCDP + Thioredoxin disulfide + H2O <=> Thioredoxin + CDP (R02024, EC 1.17.4.1). Catalysed by ribonucleoside-diphosphate reductase alpha chain: nrdJ.
6) dCDP <=> dCTP. ATP + dCDP <=> ADP + dCTP (R02326, EC 2.7.4.6). Catalysed by nucleoside-diphosphate kinase: ndk.
7) New starting compound: UDP <=> dUDP. dUDP + Thioredoxin disulfide + H2O <=> Thioredoxin + UDP (R02018, EC 1.17.4.1). Catalysed by ribonucleoside-diphosphate reductase alpha chain: nrdJ.
8) dUDP <=> dUTP. ATP + dUDP <=> ADP + dUTP (R02331, EC 2.7.4.6). Catalysed by nucleoside-diphosphate kinase: ndk.

[Pyrimidine deoxyribonucleotide biosynthesis, UDP => dTTP (module M00938, partly present)]
1) UDP <=> dUDP. Reaction R02018 (nrdJ), as in step 7 of module M00053.
2) dUDP <=> dUTP. Reaction R02331 (ndk), as in step 8 of module M00053.
3) dUTP => dUMP. dUTP + H2O <=> dUMP + Diphosphate (R02100, EC 3.6.1.23). Catalysed by dUTP diphosphatase: dut (BN69_3663).
4) dUMP => dTMP. dUMP + 5,10-Methylenetetrahydrofolate <=> Dihydrofolate + dTMP (R02101, EC 2.1.1.45). Catalysed by thymidylate synthase: thyA (BN69_3454).
5) dTMP => dTDP. ATP + dTMP <=> ADP + dTDP (R02094, EC 2.7.4.9). Catalysed by dTMP kinase: tmk (BN69_0272).
6) dTDP <=> dTTP. ATP + dTDP <=> ADP + dTTP (R02093, EC 2.7.4.6). Catalysed by nucleoside-diphosphate kinase: ndk.

[Guanine ribonucleotide degradation, GMP => Urate (module M00959, partly present)]
1) GMP => Guanosine. GMP + H2O <=> Guanosine + Orthophosphate (R01227, EC 3.1.3.5). Catalysed by 5'/3'-nucleotidase: surE; 5'-nucleotidase / UDP-sugar diphosphatase: BN69_0916.
2) Guanosine <=> Guanine. Guanosine + Orthophosphate <=> Guanine + alpha-D-Ribose 1-phosphate (R02147, EC 2.4.2.1). Catalysed by purine-nucleoside/S-methyl-5'-thioadenosine phosphorylase / adenosine deaminase: BN69_3353.
3) Guanine => Xanthine. Reaction R01676. No gene is listed for this step.
4) Xanthine => Urate. Reaction R02103 (BN69_3444, BN69_3445, BN69_3446), as in step 7 of module M00958.

[Further reactions]
- Adenine <=> AMP. AMP + Diphosphate <=> Adenine + 5-Phospho-alpha-D-ribose 1-diphosphate (R00190, EC 2.4.2.7). Catalysed by adenine phosphoribosyltransferase: apt (BN69_0939).
- Adenine => Hypoxanthine. Adenine + H2O <=> Hypoxanthine + Ammonia (R01244, EC 3.5.4.2). Catalysed by adenine deaminase: BN69_1695.
- dGTP => Deoxyguanosine. dGTP + H2O <=> Deoxyguanosine + Triphosphate (R01856, EC 3.1.5.1). Catalysed by dGTPase: BN69_0055.
- dGMP => Deoxyguanosine. dGMP + H2O <=> Deoxyguanosine + Orthophosphate (R01968, EC 3.1.3.5, 3.1.3.89). Catalysed by 5'/3'-nucleotidase: surE; 5'-nucleotidase: BN69_1507, BN69_1623; 5'-nucleotidase / UDP-sugar diphosphatase: BN69_0916.
- Guanine => GMP. GMP + Diphosphate <=> Guanine + 5-Phospho-alpha-D-ribose 1-diphosphate (R01229, EC 2.4.2.22). Catalysed by xanthine phosphoribosyltransferase: BN69_1701.
- dGMP <=> dGDP. ATP + dGMP <=> ADP + dGDP (R02090, EC 2.7.4.8). Catalysed by guanylate kinase: BN69_2184.
- UMP => Uridine. UMP + H2O <=> Uridine + Orthophosphate (R00963, EC 3.1.3.5). Catalysed by 5'/3'-nucleotidase: surE; 5'-nucleotidase / UDP-sugar diphosphatase: BN69_0916.
- CMP => Cytidine. CMP + H2O <=> Cytidine + Orthophosphate (R00511, EC 3.1.3.5). Catalysed by 5'/3'-nucleotidase: surE; 5'-nucleotidase / UDP-sugar diphosphatase: BN69_0916.
- CMP <=> CDP. ATP + CMP <=> ADP + CDP (R00512, EC 2.7.4.25). Catalysed by CMP/dCMP kinase: cmk (BN69_0024).
- dUMP => dUDP. ATP + dUMP <=> ADP + dUDP (R02098, EC 2.7.4.9). Catalysed by dTMP kinase: tmk.
- dUMP => Deoxyuridine. dUMP + H2O <=> Deoxyuridine + Orthophosphate (R02102, EC 3.1.3.5, 3.1.3.89). Catalysed by 5'/3'-nucleotidase: surE; 5'-nucleotidase: BN69_1507, BN69_1623; 5'-nucleotidase / UDP-sugar diphosphatase: BN69_0916.
- dCMP => Deoxycytidine. dCMP + H2O <=> Deoxycytidine + Orthophosphate (R01664, EC 3.1.3.5, 3.1.3.89). Catalysed by 5'/3'-nucleotidase: surE; 5'-nucleotidase: BN69_1507, BN69_1623; 5'-nucleotidase / UDP-sugar diphosphatase: BN69_0916.
- dCMP <=> dCDP. ATP + dCMP <=> ADP + dCDP (R01665, EC 2.7.4.25). Catalysed by CMP/dCMP kinase: cmk.
- dCTP => dUTP. dCTP + H2O <=> dUTP + Ammonia (R02325, EC 3.5.4.13). Catalysed by dCTP deaminase: BN69_0021.
- dTMP => Thymidine. dTMP + H2O <=> Thymidine + Orthophosphate (R01569, EC 3.1.3.5, 3.1.3.89). Catalysed by 5'/3'-nucleotidase: surE; 5'-nucleotidase: BN69_1507, BN69_1623; 5'-nucleotidase / UDP-sugar diphosphatase: BN69_0916.
- dTTP => dTMP. dTTP + H2O <=> dTMP + Diphosphate (R11323, EC 3.6.1.9, 3.6.1.-). Catalysed by nucleoside triphosphate diphosphatase: BN69_0228; nucleoside triphosphate pyrophosphatase: BN69_0874, BN69_2162.
- Adenosine <=> Adenine. Adenosine + Orthophosphate <=> Adenine + alpha-D-Ribose 1-phosphate (R01561, EC 2.4.2.1). Catalysed by purine-nucleoside/S-methyl-5'-thioadenosine phosphorylase / adenosine deaminase: BN69_3353.
- Xanthine => Xanthosine 5'-phosphate. Xanthosine 5'-phosphate + Diphosphate <=> Xanthine + 5-Phospho-alpha-D-ribose 1-diphosphate (R02142, EC 2.4.2.22). Catalysed by xanthine phosphoribosyltransferase: BN69_1701.
- Xanthosine 5'-phosphate => Xanthosine. Xanthosine 5'-phosphate + H2O <=> Xanthosine + Orthophosphate (R02719, EC 3.1.3.5). Catalysed by 5'/3'-nucleotidase: surE; 5'-nucleotidase / UDP-sugar diphosphatase: BN69_0916.
- ATP => AMP. ATP + H2O <=> AMP + Diphosphate (R00087, EC 3.6.1.9). Catalysed by nucleoside triphosphate diphosphatase: BN69_0228.
- GTP => GMP. GTP + H2O <=> GMP + Diphosphate (R00426, EC 3.6.1.9). Catalysed by nucleoside triphosphate diphosphatase: BN69_0228.
- UTP => UMP. UTP + H2O <=> UMP + Diphosphate (R00662, EC 3.6.1.9, 3.6.1.-). Catalysed by nucleoside triphosphate diphosphatase: BN69_0228; nucleoside triphosphate pyrophosphatase: BN69_0874, BN69_2162.
- CTP => CMP. CTP + H2O <=> CMP + Diphosphate (R00515, EC 3.6.1.9, 3.6.1.-). Catalysed by nucleoside triphosphate diphosphatase: BN69_0228; nucleoside triphosphate pyrophosphatase: BN69_0874, BN69_2162.
- XTP => Xanthosine 5'-phosphate. XTP + H2O <=> Xanthosine 5'-phosphate + Diphosphate (R02720, EC 3.6.1.66). Catalysed by XTP/dITP diphosphohydrolase: BN69_1576.
- dIDP <=> dITP. ATP + dIDP <=> ADP + dITP (R03530, EC 2.7.4.6). Catalysed by nucleoside-diphosphate kinase: ndk.
- dITP => 2'-Deoxyinosine 5'-phosphate. dITP + H2O <=> 2'-Deoxyinosine 5'-phosphate + Diphosphate (R03531, EC 3.6.1.66). Catalysed by XTP/dITP diphosphohydrolase: BN69_1576.
- 2'-Deoxyinosine 5'-phosphate => Deoxyinosine. 2'-Deoxyinosine 5'-phosphate + H2O <=> Deoxyinosine + Orthophosphate (R12958, EC 3.1.3.5, 3.1.3.89). Catalysed by 5'/3'-nucleotidase: surE; 5'-nucleotidase: BN69_1507, BN69_1623; 5'-nucleotidase / UDP-sugar diphosphatase: BN69_0916.
- IDP <=> ITP. ATP + IDP <=> ADP + ITP (R00722, EC 2.7.4.6). Catalysed by nucleoside-diphosphate kinase: ndk.
- dAMP <=> dADP. ATP + dAMP <=> ADP + dADP (R01547, EC 2.7.4.3). Catalysed by adenylate kinase: adk.
- dAMP => Deoxyadenosine. dAMP + H2O <=> Deoxyadenosine + Orthophosphate (R02088, EC 3.1.3.5, 3.1.3.89). Catalysed by 5'/3'-nucleotidase: surE; 5'-nucleotidase: BN69_1507, BN69_1623; 5'-nucleotidase / UDP-sugar diphosphatase: BN69_0916.
- Deoxyadenosine => Deoxyinosine. Deoxyadenosine + H2O <=> Deoxyinosine + Ammonia (R02556, EC 3.5.4.4). Catalysed by adenosine deaminase: BN69_1914.

[Modules complete in this genome]
- Adenine ribonucleotide biosynthesis, IMP => ADP,ATP (M00049)
- Guanine ribonucleotide biosynthesis, IMP => GDP,GTP (M00050)
- Pyrimidine ribonucleotide biosynthesis, UMP => UDP/UTP,CDP/CTP (M00052)
- Adenine ribonucleotide degradation, AMP => Urate (M00958)
